Path2Models BMID000000142389: beta-Alanine metabolism
Organism: Arthrospira platensis (strain NIES-39 / IAM M-135)
2 reactions and 2 genes.
The model assigns no subsystems; reactions are grouped by the KEGG pathway of their KEGG reaction, so a group may be only a fragment of its pathway. Arrows are two-way because the pipeline did not curate directions.

1. S-adenosylmethioninamine:spermidine 3-aminopropyltransferase (MNXR4895_i), EC 2.5.1.16, 2.5.1.22
   H(+) + 5'-S-methyl-5'-thioadenosine + spermine(4+) <=> spermidine(3+) + S-adenosylmethioninaminium  (intracellular)
   Genes: NIES39_E00220

2. (R)-Pantoate:beta-alanine ligase (AMP-forming) (MNXR4088_i), EC 6.3.2.1
   H(+) + diphosphate(3-) + AMP + (R)-pantothenate <=> beta-alanine zwitterion + ATP + (R)-pantoate  (intracellular)
   Genes: NIES39_O06380